AGORA2 Escherichia fergusonii B253: Sulfur metabolism
Organism: Escherichia fergusonii B253
8 reactions and 11 genes.

1. Adenosine phosphosulfate reductase (Menaquinol), EC 1.8.4.8
   Menaquinol 8 + Phosphoadenosine phosphosulfate -> 2 H+ + Menaquinone 8 + adenosine 3,5-bismonophosphate(4-) + Sulfite  (cytosol)
   Genes: 550694.3.4262_12.peg

2. sulfite reductase (NADPH2), EC 1.8.1.2
   5 H+ + 3 NADPH + Sulfite -> 3 H2O + Hydrogen sulfide + 3 NADP+  (cytosol)
   Genes: 550694.3.4263_14.peg or 550694.3.4264_15.peg

3. Thiosulfate Sulfurtransferase, EC 2.8.1.1
   hydrogen cyanide + thiosulfate(2-) <-> H+ + Sulfite + thiocyanate  (cytosol)
   Genes: ERIG_RS04890
   MetaNetX MNXR68599

4. Sulfate adenyltransferase, EC 2.7.7.4
   ATP + GTP + H2O + sulfate -> 5-adenylyl sulfate(2-) + GDP + phosphate + Diphosphate  (cytosol)
   Genes: ERIG_RS01850 and ERIG_RS01855
   MetaNetX MNXR69878

5. Taurine dioxygenase, EC 1.14.11.17
   2-Oxoglutarate + O2 + Taurine -> Aminoacetaldehyde + CO2 + H+ + Sulfite + Succinate  (cytosol)
   Genes: ERIG_RS19220
   MetaNetX MNXR69939

6. FMN-dependent monooxygenase taurine
   Reduced FMN + O2 + Taurine -> Aminoacetaldehyde + FMN + H2O + H+ + Sulfite  (cytosol)
   Genes: ERIG_RS11465
   MetaNetX MNXR82821

7. AMP,sulfite:thioredoxin-disulfide oxidoreductase(adenosine-5-phosphosulfate-forming), EC 1.8.4.10
   H2O + Phosphoadenosine phosphosulfate + Reduced thioredoxin -> AMP + 2 H+ + phosphate + Sulfite + Oxidized thioredoxin  (cytosol)
   Genes: ERIG_RS01795 and unknown gene
   MetaNetX MNXR81713

8. Thioredoxin reductase (EC 1.8.1.9)
   H+ + NADPH + Oxidized thioredoxin <-> NADP+ + Reduced thioredoxin  (cytosol)
   Genes: ERIG_RS21005 or ERIG_RS11070
   MetaNetX MNXR84310